A KEGG organism pathway
Organism: Pseudoalteromonas sp. Xi13 (Prokaryotes > Bacteria > other Gammaproteobacteria > Pseudoalteromonas)
Genes are placed on KEGG's reference pathway by orthology. The organism may not use every step.
Only part of this genome's gene assignments is listed here.

Reaction sequence 1
1) beta-D-Glucose 6-phosphate => D-Glucono-1,5-lactone 6-phosphate. beta-D-Glucose 6-phosphate + NADP+ <=> D-Glucono-1,5-lactone 6-phosphate + NADPH + H+ (R02736, EC 1.1.1.363, 1.1.1.49). Catalysed by glucose-6-phosphate 1-dehydrogenase: zwf (EJ103_10385). Alternatively: beta-D-Glucose 6-phosphate + NAD+ <=> D-Glucono-1,5-lactone 6-phosphate + NADH + H+ (R10907, EC 1.1.1.363). Catalysed by glucose-6-phosphate 1-dehydrogenase: zwf.
2) D-Glucono-1,5-lactone 6-phosphate => 6-Phospho-D-gluconate. D-Glucono-1,5-lactone 6-phosphate + H2O <=> 6-Phospho-D-gluconate (R02035, EC 3.1.1.31). Catalysed by 6-phosphogluconolactonase: pgl (EJ103_10380).
3) 6-Phospho-D-gluconate => D-Ribulose 5-phosphate. 6-Phospho-D-gluconate + NADP+ <=> D-Ribulose 5-phosphate + CO2 + NADPH + H+ (R01528, EC 1.1.1.44). Catalysed by 6-phosphogluconate dehydrogenase: gndA (EJ103_07735). Alternatively: 6-Phospho-D-gluconate + NAD+ <=> D-Ribulose 5-phosphate + CO2 + NADH + H+ (R10221, EC 1.1.1.343). Catalysed by 6-phosphogluconate dehydrogenase: gndA.

Reaction sequence 2 (genes listed for only part of it)
1) Glycerone phosphate <=> D-Glyceraldehyde 3-phosphate. Reaction R01015.
2) D-Glyceraldehyde 3-phosphate <=> 3-Phospho-D-glyceroyl phosphate. D-Glyceraldehyde 3-phosphate + Orthophosphate + NAD+ <=> 3-Phospho-D-glyceroyl phosphate + NADH + H+ (R01061, EC 1.2.1.12). Catalysed by glyceraldehyde 3-phosphate dehydrogenase (phosphorylating): gap (EJ103_07250).
3) 3-Phospho-D-glyceroyl phosphate <=> 3-Phospho-D-glycerate. ATP + 3-Phospho-D-glycerate <=> ADP + 3-Phospho-D-glyceroyl phosphate (R01512, EC 2.7.2.3). Catalysed by phosphoglycerate kinase: pgk (EJ103_13135).
4) 3-Phospho-D-glycerate <=> 2-Phospho-D-glycerate. 2-Phospho-D-glycerate <=> 3-Phospho-D-glycerate (R01518, EC 5.4.2.12). Catalysed by 2,3-bisphosphoglycerate-independent phosphoglycerate mutase: EJ103_14420.
5) 2-Phospho-D-glycerate <=> Phosphoenolpyruvate. Reaction R00658.
6) Phosphoenolpyruvate => Pyruvate. ATP + Pyruvate <=> ADP + Phosphoenolpyruvate (R00200, EC 2.7.1.40). Catalysed by pyruvate kinase: pyk (EJ103_07730).

Reaction sequence 3 (genes listed for only part of it)
1) D-Fructose 6-phosphate + D-Glyceraldehyde 3-phosphate <=> D-Erythrose 4-phosphate + D-Xylulose 5-phosphate (R01067, EC 2.2.1.1). Catalysed by transketolase: tkt (EJ103_12750).
2) D-Erythrose 4-phosphate + D-Fructose 6-phosphate <=> Sedoheptulose 7-phosphate + D-Glyceraldehyde 3-phosphate. Sedoheptulose 7-phosphate + D-Glyceraldehyde 3-phosphate <=> D-Erythrose 4-phosphate + D-Fructose 6-phosphate (R08575, EC 2.2.1.2). Catalysed by transaldolase: tal (EJ103_02910).
3) Sedoheptulose 7-phosphate + D-Glyceraldehyde 3-phosphate <=> D-Ribose 5-phosphate + D-Xylulose 5-phosphate (R01641, EC 2.2.1.1). Catalysed by transketolase: tkt.
4) D-Xylulose 5-phosphate <=> D-Ribulose 5-phosphate. Reaction R01529.
5) D-Ribulose 5-phosphate <=> D-Ribose 5-phosphate. D-Ribose 5-phosphate <=> D-Ribulose 5-phosphate (R01056, EC 5.3.1.6). Catalysed by ribose 5-phosphate isomerase A: rpiA (EJ103_12770).

Reaction sequence 4
1) 3-Phospho-D-glycerate => 3-Phosphonooxypyruvate. 3-Phospho-D-glycerate + NAD+ <=> 3-Phosphonooxypyruvate + NADH + H+ (R01513, EC 1.1.1.95). Catalysed by D-3-phosphoglycerate dehydrogenase / 2-oxoglutarate reductase: EJ103_12775.
2) 3-Phosphonooxypyruvate => O-Phospho-L-serine. O-Phospho-L-serine + 2-Oxoglutarate <=> 3-Phosphonooxypyruvate + L-Glutamate (R04173, EC 2.6.1.52). Catalysed by phosphoserine aminotransferase: serC (EJ103_07840).
3) O-Phospho-L-serine => L-Serine. O-Phospho-L-serine + H2O <=> L-Serine + Orthophosphate (R00582, EC 3.1.3.3). Catalysed by phosphoserine phosphatase: serB (EJ103_12800).

Reaction sequence 5
1) L-Serine => O-Acetyl-L-serine. L-Serine + Acetyl-CoA <=> O-Acetyl-L-serine + CoA (R00586, EC 2.3.1.30). Catalysed by serine O-acetyltransferase: cysE (EJ103_12895).
2) O-Acetyl-L-serine + Hydrogen sulfide => L-Cysteine. O-Acetyl-L-serine + Hydrogen sulfide <=> L-Cysteine + Acetate (R00897, EC 2.5.1.47). Catalysed by cysteine synthase: cysK (EJ103_06070).

Reaction sequence 6
1) Acetyl-CoA <=> Acetyl phosphate. Acetyl-CoA + Orthophosphate <=> CoA + Acetyl phosphate (R00230, EC 2.3.1.8). Catalysed by phosphate acetyltransferase: EJ103_07100.
2) Acetyl phosphate <=> Acetate. ATP + Acetate <=> ADP + Acetyl phosphate (R00315, EC 2.7.2.1). Catalysed by acetate kinase: EJ103_07105.

Further reactions
- Acetyl-CoA => Malonyl-CoA. ATP + Acetyl-CoA + HCO3- <=> ADP + Orthophosphate + Malonyl-CoA (R00742, EC 6.4.1.2). Catalysed by acetyl-CoA carboxylase, biotin carboxylase subunit: accC (EJ103_14930); acetyl-CoA carboxylase carboxyl transferase subunit beta: EJ103_11460.
- 3-Hydroxypropionyl-CoA => Propenoyl-CoA. 3-Hydroxypropionyl-CoA <=> Propenoyl-CoA + H2O (R03045, EC 4.2.1.17). Catalysed by 3-hydroxyacyl-CoA dehydrogenase / enoyl-CoA hydratase / 3-hydroxybutyryl-CoA epimerase: fadJ (EJ103_05110); 3-hydroxyacyl-CoA dehydrogenase / enoyl-CoA hydratase / 3-hydroxybutyryl-CoA epimerase / enoyl-CoA isomerase: fadB (EJ103_00060).
- Succinate <=> Fumarate. Quinone + Succinate <=> Hydroquinone + Fumarate (R02164, EC 1.3.5.1). Catalysed by succinate dehydrogenase iron-sulfur subunit: EJ103_08740; succinate dehydrogenase cytochrome b subunit: sdhC (EJ103_08755); succinate dehydrogenase membrane anchor subunit: sdhD (EJ103_08750).
- Crotonoyl-CoA <=> (S)-3-Hydroxybutanoyl-CoA. (S)-3-Hydroxybutanoyl-CoA <=> Crotonoyl-CoA + H2O (R03026, EC 4.2.1.17). Catalysed by 3-hydroxyacyl-CoA dehydrogenase / enoyl-CoA hydratase / 3-hydroxybutyryl-CoA epimerase: fadJ; 3-hydroxyacyl-CoA dehydrogenase / enoyl-CoA hydratase / 3-hydroxybutyryl-CoA epimerase / enoyl-CoA isomerase: fadB.
- (S)-3-Hydroxybutanoyl-CoA <=> Acetoacetyl-CoA. (S)-3-Hydroxybutanoyl-CoA + NAD+ <=> Acetoacetyl-CoA + NADH + H+ (R01975, EC 1.1.1.35). Catalysed by 3-hydroxyacyl-CoA dehydrogenase / enoyl-CoA hydratase / 3-hydroxybutyryl-CoA epimerase: fadJ; 3-hydroxyacyl-CoA dehydrogenase / enoyl-CoA hydratase / 3-hydroxybutyryl-CoA epimerase / enoyl-CoA isomerase: fadB.
- Succinate <=> Succinyl-CoA. ATP + Succinate + CoA <=> ADP + Orthophosphate + Succinyl-CoA (R00405, EC 6.2.1.5). Catalysed by succinyl-CoA synthetase alpha subunit: sucD (EJ103_08720).
- alpha-D-Glucose => alpha-D-Glucose 6-phosphate. ATP + alpha-D-Glucose <=> ADP + alpha-D-Glucose 6-phosphate (R01786, EC 2.7.1.2). Catalysed by glucokinase: glk (EJ103_07230).
- Glycine => L-Serine. 5,10-Methylenetetrahydrofolate + Glycine + H2O <=> Tetrahydrofolate + L-Serine (R00945, EC 2.1.2.1). Catalysed by glycine hydroxymethyltransferase: EJ103_03685.
- Glycine => Ammonia. Glycine + Tetrahydrofolate + NAD+ <=> 5,10-Methylenetetrahydrofolate + Ammonia + CO2 + NADH + H+ (R01221, EC 1.4.1.27). Catalysed by glycine cleavage system T protein (aminomethyltransferase): gcvT (EJ103_13575); glycine cleavage system H protein: gcvH (EJ103_13570).
- Acetate => Acetyl-CoA. ATP + Acetate + CoA <=> AMP + Diphosphate + Acetyl-CoA (R00235, EC 6.2.1.1). Catalysed by acetyl-CoA synthetase: acs (EJ103_12615).
- 10-Formyltetrahydrofolate => 5,10-Methenyltetrahydrofolate. 5,10-Methenyltetrahydrofolate + H2O <=> 10-Formyltetrahydrofolate + H+ (R01655, EC 3.5.4.9). Catalysed by methylenetetrahydrofolate dehydrogenase (NADP+) / methenyltetrahydrofolate cyclohydrolase: folD (EJ103_11405).
- 5,10-Methenyltetrahydrofolate => 5,10-Methylenetetrahydrofolate. 5,10-Methylenetetrahydrofolate + NADP+ <=> 5,10-Methenyltetrahydrofolate + NADPH (R01220, EC 1.5.1.5). Catalysed by methylenetetrahydrofolate dehydrogenase (NADP+) / methenyltetrahydrofolate cyclohydrolase: folD.
- 2-Dehydro-3-deoxy-D-gluconate => 2-Dehydro-3-deoxy-6-phospho-D-gluconate. ATP + 2-Dehydro-3-deoxy-D-gluconate <=> ADP + 2-Dehydro-3-deoxy-6-phospho-D-gluconate (R01541, EC 2.7.1.45). Catalysed by 2-dehydro-3-deoxygluconokinase: EJ103_10660.
- [Protein]-S8-aminomethyldihydrolipoyllysine + Tetrahydrofolate <=> Dihydrolipoylprotein + 5,10-Methylenetetrahydrofolate + Ammonia (R04125, EC 2.1.2.10). Catalysed by glycine cleavage system T protein (aminomethyltransferase): gcvT.
- Citrate <=> Isocitrate (R01324, EC 4.2.1.3). Catalysed by aconitate hydratase 2 / 2-methylisocitrate dehydratase: acnB (EJ103_01060); aconitate hydratase A / 2-methylisocitrate dehydratase: acnA (EJ103_00930).
- 2-Methylcitrate => 2-Methyl-trans-aconitate. 2-Methylcitrate <=> 2-Methyl-trans-aconitate + H2O (R11263, EC 4.2.1.117). Catalysed by 2-methylcitrate dehydratase (2-methyl-trans-aconitate forming): acnD (EJ103_06885).
- 2-Methyl-trans-aconitate <=> (Z)-But-2-ene-1,2,3-tricarboxylate (R11264, EC 5.3.3.-). Catalysed by 2-methylaconitate isomerase: prpF (EJ103_06890).
- (Z)-But-2-ene-1,2,3-tricarboxylate <=> (2S,3R)-3-Hydroxybutane-1,2,3-tricarboxylate. (2S,3R)-3-Hydroxybutane-1,2,3-tricarboxylate <=> (Z)-But-2-ene-1,2,3-tricarboxylate + H2O (R04425, EC 4.2.1.99). Catalysed by aconitate hydratase 2 / 2-methylisocitrate dehydratase: acnB; aconitate hydratase A / 2-methylisocitrate dehydratase: acnA.
- Pyruvate => Acetyl-CoA. Pyruvate + CoA + NAD+ <=> Acetyl-CoA + CO2 + NADH + H+ (R00209, EC 1.2.1.104). Catalysed by pyruvate dehydrogenase E1 component: aceE (EJ103_14305); pyruvate dehydrogenase E2 component (dihydrolipoyllysine-residue acetyltransferase): EJ103_14300.
- 2-Oxoglutarate => Succinyl-CoA. 2-Oxoglutarate + CoA + NAD+ <=> Succinyl-CoA + CO2 + NADH + H+ (R08549, EC 1.2.1.105). Catalysed by 2-oxoglutarate dehydrogenase E2 component (dihydrolipoamide succinyltransferase): odhB (EJ103_08730).
- L-Serine => Ammonia + Pyruvate. L-Serine <=> Pyruvate + Ammonia (R00220, EC 4.3.1.19). Catalysed by threonine dehydratase: ilvA (EJ103_01385).
- Formaldehyde => Formate. S-Formylglutathione + H2O <=> Formate + Glutathione (R00527, EC 3.1.2.12). Catalysed by S-formylglutathione hydrolase: fghA (EJ103_07635).
- Formaldehyde => Formate. S-(Hydroxymethyl)glutathione + NAD+ <=> S-Formylglutathione + NADH + H+ (R06983, EC 1.1.1.284). Catalysed by S-(hydroxymethyl)glutathione dehydrogenase / alcohol dehydrogenase: EJ103_07640.

This pathway is Carbon metabolism - Pseudoalteromonas sp. Xi13.
KEGG pathway pxsi01200
Class: Pathway map

Carbon metabolism is the most basic aspect of life. This map presents an overall view of central carbon metabolism, where the number of carbons is shown for each compound denoted by a circle, excluding a cofactor (CoA, CoM, THF, or THMPT) that is replaced by an asterisk. The map contains carbon utilization pathways of glycolysis (map00010), pentose phosphate pathway (map00030), and citrate cycle (map00020), and six known carbon fixation pathways (map00710 and map00720) as well as some pathways of methane metabolism (map00680). The six carbon fixation pathways are: (1) reductive pentose phosphate cycle (Calvin cycle) in plants and cyanobacteria that perform oxygenic photosynthesis, (2) reductive citrate cycle in photosynthetic green sulfur bacteria and some chemolithoautotrophs, (3) 3-hydroxypropionate bi-cycle in photosynthetic green nonsulfur bacteria, two variants of 4-hydroxybutyrate pathways in Crenarchaeota called (4) hydroxypropionate-hydroxybutyrate cycle and (5) dicarboxylate-hydroxybutyrate cycle, and (6) reductive acetyl-CoA pathway in methanogenic bacteria.

Modules complete in this genome
- Serine biosynthesis, glycerate-3P => serine (M00020)
- Cysteine biosynthesis, serine => cysteine (M00021)
- Citrate cycle, first carbon oxidation, oxaloacetate => 2-oxoglutarate (M00010)
- Citrate cycle, second carbon oxidation, 2-oxoglutarate => oxaloacetate (M00011)
- Glycolysis, core module involving three-carbon compounds (M00002)
- Pentose phosphate pathway, oxidative phase, glucose-6P => ribulose-5P (M00006)
- Pentose phosphate pathway, non-oxidative phase, fructose-6P => ribose-5P (M00007)
- Entner-Doudoroff pathway, glucose-6P => glyceraldehyde-3P + pyruvate (M00008)
- Phosphate acetyltransferase-acetate kinase pathway, acetyl-CoA => acetate (M00579)
- Methylcitrate cycle (M00982)
